AGORA2 Haemophilus influenzae R2866: Thiamine metabolism
Organism: Haemophilus influenzae R2866
10 reactions and 7 genes.
Reactions are grouped by the subsystem they have in other AGORA2 strains.

reaction | equation | compartment | EC | gene rule | PMID
AMPMS2: 4-amino-2-methyl-5-phosphomethylpyrimidine synthetase | 5-amino-1-(5-phospho-D-ribosyl)imidazole + Water + Nicotinamide adenine dinucleotide → 4-Amino-2-methyl-5-phosphomethylpyrimidine + 2 Formate + 3 proton + Nicotinamide adenine dinucleotide - reduced | cytoplasm | - | - | -
PMPK: phosphomethylpyrimidine kinase | 4-Amino-2-methyl-5-phosphomethylpyrimidine + ATP → 2-Methyl-4-amino-5-hydroxymethylpyrimidine diphosphate + ADP | cytoplasm | 2.7.4.7 | 262728.5.1695_18.peg | -
TMPPP: thiamine-phosphate diphosphorylase | 2-Methyl-4-amino-5-hydroxymethylpyrimidine diphosphate + 4-Methyl-5-(2-phosphoethyl)-thiazole + proton → Diphosphate + Thiamin monophosphate | cytoplasm | 2.5.1.3 | R2866_RS00785 | -
TMPK: thiamine-phosphate kinase | ATP + Thiamin monophosphate → ADP + Thiamine diphosphate | cytoplasm | 2.7.4.16 | R2866_RS04440 | -
TMPPP_1: Thiamine-phosphate diphosphorylase | 2-Methyl-4-amino-5-hydroxymethylpyrimidine diphosphate + 4-Methyl-5-[2-(phosphonooxy)ethyl]-1,3-thiazole-2-carboxylate + 2 proton ⇌ Carbon dioxide + Diphosphate + Thiamin monophosphate | cytoplasm | - | 262728.5.1696_5.peg | -
HETZK: hydroxyethylthiazole kinase | 4-Methyl-5-(2-hydroxyethyl)-thiazole + ATP → 4-Methyl-5-(2-phosphoethyl)-thiazole + ADP + proton | cytoplasm | 2.7.1.50 | R2866_RS00795 | -
HMPK1: hydroxymethylpyrimidine kinase (ATP) | 4-Amino-5-hydroxymethyl-2-methylpyrimidine + ATP → 4-Amino-2-methyl-5-phosphomethylpyrimidine + ADP + proton | cytoplasm | 2.7.1.49 | R2866_RS00790 | -
THII: tRNA uracil 4-sulfurtransferase | Adenylyl-[ThiS protein] + S-sulfanylcysteine-[IscS protein] + Nicotinamide adenine dinucleotide phosphate - reduced ⇌ AMP + HS-[IscS protein] + Nicotinamide adenine dinucleotide phosphate + Thiocarboxy-[ThiS protein] | cytoplasm | - | 262728.5.933_21.peg | -
THZPSN: thiazole phosphate synthesis | ATP + L-cysteine + 1-deoxy-D-xylulose 5-phosphate + L-tyrosine → 4-Hydroxy-benzyl alcohol + 4-Methyl-5-(2-phosphoethyl)-thiazole + L-alanine + AMP + Carbon dioxide + Water + proton + Diphosphate | cytoplasm | - | - | -
TMDPK: Thiamin Pyrophosphokinase (Ec 2.7.6.2) | ATP + Thiamin → AMP + proton + Thiamine diphosphate | cytoplasm | 2.7.6.2 | - | -

Genes: R2866_RS00795, R2866_RS00790, 262728.5.1695_18.peg, 262728.5.933_21.peg, R2866_RS04440, R2866_RS00785, 262728.5.1696_5.peg